Starch and sucrose metabolism in Lacticaseibacillus casei UCD174
Subsystem of Lactobacillus casei UCD174 (Tjmoutinho/Lactobacillus), a genome-scale metabolic model of Lacticaseibacillus casei UCD174. It holds 11 reactions and 18 genes.
The model file names no subsystems; reactions are grouped by the subsystem or pathway that their identifiers have in BiGG, VMH, KEGG or MetaCyc, so a group may be only a fragment of its pathway.

1. ATP:alpha-D-glucose-1-phosphate adenylyltransferase, EC 2.7.7.27
   ATP + Glucose-1-phosphate <=> PPi + ADPglucose  (cytosol)
   Genes: 1051659_._3_._peg_._2293 and 1051659_._3_._peg_._2294

2. alpha,alpha-Trehalose:orthophosphate beta-D-glucosyltransferase, EC 2.4.1.64
   Phosphate + TRHL <=> D-Glucose + beta-D-Glucose 1-phosphate  (cytosol)
   Genes: 1051659_._3_._peg_._1026

3. Maltose:phosphate 1-beta-D-glucosyltransferase, EC 2.4.1.8
   Phosphate + Maltose <=> D-Glucose + beta-D-Glucose 1-phosphate  (cytosol)
   Genes: 1051659_._3_._peg_._1026

4. alpha,alpha-Trehalose-6-phosphate phosphoglucohydrolase, EC 3.2.1.122, 3.2.1.93
   H2O + Trehalose 6-phosphate <=> D-Glucose + D-glucose-6-phosphate  (cytosol)
   Genes: 1051659_._3_._peg_._470 or 1051659_._3_._peg_._649 or 1051659_._3_._peg_._684

5. Maltodextrin glucosidase (maltotriose), EC 2.4.1.8, 3.2.1.20
   H2O + Amylotriose <=> D-Glucose + Maltose  (cytosol)
   Genes: 1051659_._3_._peg_._1023 or 1051659_._3_._peg_._1024 or 1051659_._3_._peg_._3029

6. maltose glucohydrolase, EC 3.2.1.20
   H2O + Maltose => 2 D-Glucose  (cytosol)
   Genes: (1051659_._3_._peg_._1023 or 1051659_._3_._peg_._1024 or 1051659_._3_._peg_._3029) or 1051659_._3_._peg_._468 or (1051659_._3_._peg_._3016 or 1051659_._3_._peg_._3254)

7. beta-D-Glucose 1-phosphate 1,6-phosphomutase, EC 5.4.2.6
   beta-D-Glucose 1-phosphate <=> beta-D-Glucose 6-phosphate  (cytosol)
   Genes: 1051659_._3_._peg_._1027 or 1051659_._3_._peg_._1027

8. cellobiose glucohydrolase, EC 3.2.1.21
   H2O + CELB => 2 beta-D-Glucose  (cytosol)
   Genes: 1051659_._3_._peg_._508 or 1051659_._3_._peg_._713 or 1051659_._3_._peg_._714

9. 3-phospho-D-glyceroyl-phosphate:alpha-D-glucose-1-phosphate 6-phosphotransferase, EC 2.7.1.106
   H+ + Glucose-1-phosphate + 1,3-Bisphospho-D-glycerate <=> 3-Phosphoglycerate + alpha-D-glucose-1,6-biphosphate  (cytosol)
   Genes: 1051659_._3_._peg_._1448

10. Maltose-6'-phosphate 6-phosphoglucohydrolase, EC 3.2.1.122
   H2O + maltose-6-phosphate => D-Glucose + D-glucose-6-phosphate  (cytosol)
   Genes: 1051659_._3_._peg_._2997

11. cellobiose glucohydrolase, EC 3.2.1.21, 3.2.1.74
   H2O + CELB => 2 D-Glucose  (cytosol)
   Genes: 1051659_._3_._peg_._508 or 1051659_._3_._peg_._713 or 1051659_._3_._peg_._714